A KEGG organism pathway
Organism: Pediculus humanus corporis (human body louse) (Eukaryotes > Animals > Insects > other Insecta) (part 8 of 9)
Derived from the reference map by orthology, which does not show that the pathway is active here.

Further reactions:
  sn-Glycerol 3-phosphate <=> Glycerol. ATP + Glycerol <=> ADP + sn-Glycerol 3-phosphate (R00847, EC 2.7.1.30). Catalysed by glycerol kinase: Phum_PHUM136490, Phum_PHUM394540, Phum_PHUM466000.
  sn-Glycerol 3-phosphate <=> Glycerone phosphate. sn-Glycerol 3-phosphate + FAD <=> Glycerone phosphate + FADH2 (R00848, EC 1.1.5.3). Catalysed by glycerol-3-phosphate dehydrogenase: Phum_PHUM363910.
  Acylglycerone phosphate <=> O-Alkylglycerone phosphate. Acylglycerone phosphate + Long-chain alcohol <=> O-Alkylglycerone phosphate + Long-chain acid anion (R04311, EC 2.5.1.26). Catalysed by alkyldihydroxyacetonephosphate synthase: Phum_PHUM234530.
  1-Alkyl-2-acetyl-sn-glycerol <=> 2-Acetyl-1-alkyl-sn-glycero-3-phosphocholine. CDP-choline + 1-Alkyl-2-acetyl-sn-glycerol <=> CMP + 2-Acetyl-1-alkyl-sn-glycero-3-phosphocholine (R04321, EC 2.7.8.2). Catalysed by choline/ethanolamine phosphotransferase: Phum_PHUM503300.
  2-Acetyl-1-alkyl-sn-glycero-3-phosphocholine <=> 1-Organyl-2-lyso-sn-glycero-3-phosphocholine. Acetyl-CoA + 1-Organyl-2-lyso-sn-glycero-3-phosphocholine <=> CoA + 2-Acetyl-1-alkyl-sn-glycero-3-phosphocholine (R03437, EC 2.3.1.67). Catalysed by lysophosphatidylcholine acyltransferase / lyso-PAF acetyltransferase: Phum_PHUM293230.
  1-Organyl-2-lyso-sn-glycero-3-phosphocholine <=> 1-Radyl-2-acyl-sn-glycero-3-phosphocholine. Acyl-CoA + 1-Organyl-2-lyso-sn-glycero-3-phosphocholine <=> CoA + 1-Radyl-2-acyl-sn-glycero-3-phosphocholine (R03438, EC 2.3.1.23). Catalysed by lysophosphatidylcholine acyltransferase / lyso-PAF acetyltransferase: Phum_PHUM293230.
  1-Organyl-2-lyso-sn-glycero-3-phosphocholine <=> 1-Radyl-2-acyl-sn-glycero-3-phosphocholine. 1-Radyl-2-acyl-sn-glycero-3-phosphocholine + H2O <=> 1-Organyl-2-lyso-sn-glycero-3-phosphocholine + Carboxylate (R07387, EC 3.1.1.4). Catalysed by secretory phospholipase A2: Phum_PHUM138380, Phum_PHUM448360, Phum_PHUM494830; phospholipase B1, membrane-associated: Phum_PHUM596330; calcium-independent phospholipase A2: Phum_PHUM565780.
  2-Acetyl-1-alkyl-sn-glycero-3-phosphocholine <=> 1-Organyl-2-lyso-sn-glycero-3-phosphocholine. 2-Acetyl-1-alkyl-sn-glycero-3-phosphocholine + H2O <=> 1-Organyl-2-lyso-sn-glycero-3-phosphocholine + Acetate (R04452, EC 3.1.1.47). Catalysed by platelet-activating factor acetylhydrolase: Phum_PHUM331850; platelet-activating factor acetylhydrolase IB subunit alpha: Phum_PHUM438100; platelet-activating factor acetylhydrolase IB subunit beta/gamma: Phum_PHUM569490.
  1,2-Diacyl-sn-glycerol <=> Phosphatidate. ATP + 1,2-Diacyl-sn-glycerol <=> ADP + Phosphatidate (R02240, EC 2.7.1.107). Catalysed by diacylglycerol kinase (ATP): Phum_PHUM126780, Phum_PHUM178430, Phum_PHUM220580, Phum_PHUM372740, Phum_PHUM524980.
  N-Acetyl-D-glucosamine 6-phosphate <=> D-Glucosamine 6-phosphate. N-Acetyl-D-glucosamine 6-phosphate + H2O <=> D-Glucosamine 6-phosphate + Acetate (R02059, EC 3.5.1.25). Catalysed by N-acetylglucosamine-6-phosphate deacetylase: Phum_PHUM509440.
  3-(Methylthio)propanoate <=> 1,2-Dihydroxy-5-(methylthio)pent-1-en-3-one. 1,2-Dihydroxy-5-(methylthio)pent-1-en-3-one + Oxygen <=> 3-(Methylthio)propanoate + Formate + CO (R07363, EC 1.13.11.53). Catalysed by 1,2-dihydroxy-3-keto-5-methylthiopentene dioxygenase: Phum_PHUM616140.
  Phytic acid <=> 1-Diphosinositol pentakisphosphate. ATP + Phytic acid <=> ADP + 1-Diphosinositol pentakisphosphate (R05799, EC 2.7.4.24). Catalysed by inositol-hexakisphosphate/diphosphoinositol-pentakisphosphate 1-kinase: Phum_PHUM208020.
  1-Diphosinositol pentakisphosphate <=> 1D-myo-Inositol 1,5-bis(diphosphate) 2,3,4,6-tetrakisphosphate. ATP + 1-Diphosinositol pentakisphosphate <=> ADP + 1D-myo-Inositol 1,5-bis(diphosphate) 2,3,4,6-tetrakisphosphate (R10548, EC 2.7.4.21). Catalysed by inositol-hexakisphosphate 5-kinase: Phum_PHUM041400, Phum_PHUM523740.
  Phytic acid <=> 5-PP-InsP5. ATP + Phytic acid <=> ADP + 5-PP-InsP5 (R09087, EC 2.7.4.21). Catalysed by inositol-hexakisphosphate 5-kinase: Phum_PHUM041400, Phum_PHUM523740.
  5-PP-InsP5 <=> 1D-myo-Inositol 1,5-bis(diphosphate) 2,3,4,6-tetrakisphosphate. ATP + 5-PP-InsP5 <=> ADP + 1D-myo-Inositol 1,5-bis(diphosphate) 2,3,4,6-tetrakisphosphate (R08964, EC 2.7.4.24). Catalysed by inositol-hexakisphosphate/diphosphoinositol-pentakisphosphate 1-kinase: Phum_PHUM208020.
  1-Acylglycerol <=> 1-Acyl-sn-glycerol 3-phosphate. ATP + 1-Acylglycerol <=> ADP + 1-Acyl-sn-glycerol 3-phosphate (R02757, EC 2.7.1.94). Catalysed by acylglycerol kinase: Phum_PHUM323640.
  1-Acylglycerol <=> 1,2-Diacyl-sn-glycerol. Acyl-CoA + 1-Acylglycerol <=> CoA + 1,2-Diacyl-sn-glycerol (R03755, EC 2.3.1.22). Catalysed by 2-acylglycerol O-acyltransferase 2: Phum_PHUM441210.
  1-Acylglycerol <=> 1,2-Diacyl-sn-glycerol. 2,3-Dehydroacyl-CoA + 1-Acylglycerol <=> CoA + 1,2-Diacyl-sn-glycerol (R03756, EC 2.3.1.22). Catalysed by 2-acylglycerol O-acyltransferase 2: Phum_PHUM441210.
  Globotriaosylceramide <=> Globoside. H2O + Globoside <=> N-Acetyl-D-galactosamine + Globotriaosylceramide (R05963, EC 3.2.1.52). Catalysed by hexosaminidase: Phum_PHUM157790, Phum_PHUM182340, Phum_PHUM387890.
  Globoside <=> IV4-alpha-Gal-Gb4Cer. UDP-D-galactose + Globoside <=> UDP + IV4-alpha-Gal-Gb4Cer (R11376, EC 2.4.1.228). Catalysed by lactosylceramide 4-alpha-galactosyltransferase: Phum_PHUM591580.
  NORint <=> NOR2 antigen. UDP-D-galactose + NORint <=> UDP + NOR2 antigen (R11377, EC 2.4.1.228). Catalysed by lactosylceramide 4-alpha-galactosyltransferase: Phum_PHUM591580.
  GM2 <=> GM1. GM1 + H2O <=> GM2 + D-Galactose (R06010, EC 3.2.1.23). Catalysed by beta-galactosidase: Phum_PHUM050920.
  GM3 <=> GM2. GM2 + H2O <=> GM3 + N-Acetyl-D-galactosamine (R06004, EC 3.2.1.52). Catalysed by hexosaminidase: Phum_PHUM157790, Phum_PHUM182340, Phum_PHUM387890.
  Phosphatidylethanolamine <=> Phosphatidate. Phosphatidylethanolamine + H2O <=> Ethanolamine + Phosphatidate (R02051, EC 3.1.4.4). Catalysed by phospholipase D1/2: Phum_PHUM612110; phospholipase D3/4: Phum_PHUM283480.
  CDP-diacylglycerol <=> Phosphatidylglycerophosphate. CDP-diacylglycerol + sn-Glycerol 3-phosphate <=> CMP + Phosphatidylglycerophosphate (R01801, EC 2.7.8.5). Catalysed by CDP-diacylglycerol---glycerol-3-phosphate 3-phosphatidyltransferase: Phum_PHUM055950.
  CDP-diacylglycerol + Phosphatidylglycerol <=> Cardiolipin. Phosphatidylglycerol + CDP-diacylglycerol <=> Cardiolipin + CMP (R02030, EC 2.7.8.41). Catalysed by cardiolipin synthase (CMP-forming): Phum_PHUM514060.
  D-Glucose 6-phosphate <=> D-Glucose. ATP + D-Glucose <=> ADP + D-Glucose 6-phosphate (R00299, EC 2.7.1.1). Catalysed by hexokinase: Phum_PHUM419880, Phum_PHUM424370, Phum_PHUM617490.
  D-Glucose 6-phosphate <=> D-Fructose 6-phosphate (R00771, EC 5.3.1.9). Catalysed by glucose-6-phosphate isomerase: Phum_PHUM227950.
  D-Glucose 6-phosphate <=> 1D-myo-Inositol 3-phosphate (R07324, EC 5.5.1.4). Catalysed by myo-inositol-1-phosphate synthase: Phum_PHUM472520.
  Lactosylceramide <=> Glucosylceramide. Lactosylceramide + H2O <=> Glucosylceramide + D-Galactose (R03355, EC 3.2.1.23). Catalysed by beta-galactosidase: Phum_PHUM050920.
  Lactosylceramide sulfate <=> Gangliotriaosylceramide-II3 sulfate. Gangliotriaosylceramide-II3 sulfate + H2O <=> Lactosylceramide sulfate + N-Acetyl-D-galactosamine (R12963, EC 3.2.1.52). Catalysed by hexosaminidase: Phum_PHUM157790, Phum_PHUM182340, Phum_PHUM387890.
  Glutathione <=> Cys-Gly. Glutathione + H2O <=> Cys-Gly + L-Glutamate (R00494, EC 3.4.19.13). Catalysed by gamma-glutamyltranspeptidase / glutathione hydrolase: Phum_PHUM018390; gamma-glutamyltranspeptidase / glutathione hydrolase / leukotriene-C4 hydrolase: Phum_PHUM274840.
  Cys-Gly <=> Glycine + L-Cysteine. Cys-Gly + H2O <=> L-Cysteine + Glycine (R00899, EC 3.4.11.1, 3.4.11.2). Catalysed by leucyl aminopeptidase: Phum_PHUM432710; aminopeptidase N: Phum_PHUM411940, Phum_PHUM411950, Phum_PHUM412200; cytosol aminopeptidase: Phum_PHUM296570, Phum_PHUM511730, Phum_PHUM513140.
  Glutathione <=> (5-L-Glutamyl)-L-amino acid. Glutathione + L-Amino acid <=> Cys-Gly + (5-L-Glutamyl)-L-amino acid (R01262, EC 2.3.2.2). Catalysed by gamma-glutamyltranspeptidase / glutathione hydrolase: Phum_PHUM018390; gamma-glutamyltranspeptidase / glutathione hydrolase / leukotriene-C4 hydrolase: Phum_PHUM274840.
  (5-L-Glutamyl)-L-amino acid <=> 5-Oxoproline. (5-L-Glutamyl)-L-amino acid <=> 5-Oxoproline + L-Amino acid (R03749, EC 4.3.2.9). Catalysed by gamma-glutamylcyclotransferase: Phum_PHUM041020.
  Glutathione <=> R-S-Glutathione. RX + Glutathione <=> Halide + R-S-Glutathione (R03522, EC 2.5.1.18). Catalysed by glutathione S-transferase: Phum_PHUM530530, Phum_PHUM080470, Phum_PHUM097960, Phum_PHUM189430, Phum_PHUM189440, Phum_PHUM333090, Phum_PHUM361810, Phum_PHUM454040; prostaglandin-H2 D-isomerase / glutathione transferase: Phum_PHUM009630, Phum_PHUM284550, Phum_PHUM284560, Phum_PHUM284770.
  R-S-Glutathione <=> R-S-Cysteinylglycine. R-S-Glutathione + H2O <=> R-S-Cysteinylglycine + L-Glutamate (R03916, EC 2.3.2.2). Catalysed by gamma-glutamyltranspeptidase / glutathione hydrolase: Phum_PHUM018390; gamma-glutamyltranspeptidase / glutathione hydrolase / leukotriene-C4 hydrolase: Phum_PHUM274840.
  R-S-Cysteinylglycine <=> S-Substituted L-cysteine. R-S-Cysteinylglycine + H2O <=> S-Substituted L-cysteine + Glycine (R04951, EC 3.4.11.1, 3.4.11.2). Catalysed by leucyl aminopeptidase: Phum_PHUM432710; aminopeptidase N: Phum_PHUM411940, Phum_PHUM411950, Phum_PHUM412200; cytosol aminopeptidase: Phum_PHUM296570, Phum_PHUM511730, Phum_PHUM513140.
  Glutathione <=> 5-Oxoproline + Cys-Gly. Glutathione <=> Cys-Gly + 5-Oxoproline (R11861, EC 4.3.2.7). Catalysed by glutathione-specific gamma-glutamylcyclotransferase: Phum_PHUM291160, Phum_PHUM297860.
  Glutathione disulfide <=> Glutathione. Hydrogen peroxide + 2 Glutathione <=> Glutathione disulfide + 2 H2O (R00274, EC 1.11.1.9). Catalysed by glutathione peroxidase: Phum_PHUM308460.
  Glutathione disulfide <=> Glutathione. Insulin + 2 Glutathione <=> Reduced insulin + Glutathione disulfide (R02824, EC 1.8.4.2). Catalysed by protein-disulfide reductase (glutathione): Phum_PHUM095260, Phum_PHUM562480, Phum_PHUM562490, Phum_PHUM562500.
  Glutathione disulfide <=> Glutathione. Protein dithiol + Glutathione disulfide <=> Protein disulfide + 2 Glutathione (R03915, EC 1.8.4.2). Catalysed by protein-disulfide reductase (glutathione): Phum_PHUM095260, Phum_PHUM562480, Phum_PHUM562490, Phum_PHUM562500.
  Glutathione disulfide <=> Glutathione. Pyrimidodiazepine + Glutathione disulfide + H2O <=> 6-Pyruvoyltetrahydropterin + 2 Glutathione (R03984, EC 1.5.4.1). Catalysed by pyrimidodiazepine synthase: Phum_PHUM530530.
  Glutathione disulfide <=> Glutathione. 2 Glutathione + ROOH <=> Glutathione disulfide + H2O + ROH (R12578, EC 1.11.1.27). Catalysed by peroxiredoxin 6: Phum_PHUM137490.
  Lc4Cer <=> IV2Fuc-Lc4Cer. GDP-L-fucose + Lc4Cer <=> GDP + IV2Fuc-Lc4Cer (R06156, EC 2.4.1.69). Catalysed by galactoside 2-L-fucosyltransferase 1/2: Phum_PHUM354220.
  (Gal)3 (Glc)1 (GlcNAc)1 (Cer)1 <=> Type IB glycolipid. GDP-L-fucose + G00038 <=> GDP + Type IB glycolipid (R06170, EC 2.4.1.69). Catalysed by galactoside 2-L-fucosyltransferase 1/2: Phum_PHUM354220.
  IV3Gala-nLc4-Cer <=> Type II B antigen. GDP-L-fucose + IV3Gala-nLc4-Cer <=> GDP + Type II B antigen (R06027, EC 2.4.1.-). Catalysed by galactoside 2-L-fucosyltransferase 1/2: Phum_PHUM354220.
  Paragloboside <=> IV2Fuc-nLc4Cer. GDP-L-fucose + Paragloboside <=> GDP + IV2Fuc-nLc4Cer (R06024, EC 2.4.1.69). Catalysed by galactoside 2-L-fucosyltransferase 1/2: Phum_PHUM354220.
  Paragloboside <=> IV4Gala-nLc4-Cer. UDP-D-galactose + Paragloboside <=> UDP + IV4Gala-nLc4-Cer (R11375, EC 2.4.1.228). Catalysed by lactosylceramide 4-alpha-galactosyltransferase: Phum_PHUM591580.
  Dolichyl diphosphate <=> Dolichyl phosphate. Dolichyl diphosphate + H2O <=> Dolichyl phosphate + Orthophosphate (R01004, EC 3.6.1.43). Catalysed by dolichyldiphosphatase: Phum_PHUM463840.
  Peptide <=> L-Proline. Peptide + H2O <=> L-Proline + Peptide (R00135, EC 3.4.11.5). Catalysed by cytosol aminopeptidase: Phum_PHUM296570, Phum_PHUM511730, Phum_PHUM513140.
  L-Asparagine <=> L-Aspartate. L-Asparagine + H2O <=> L-Aspartate + Ammonia (R00485, EC 3.5.1.1). Catalysed by L-asparaginase / beta-aspartyl-peptidase: Phum_PHUM334220, Phum_PHUM334230.
  L-Asparagine <=> L-Aspartate. ATP + L-Aspartate + L-Glutamine + H2O <=> AMP + Diphosphate + L-Asparagine + L-Glutamate (R00578, EC 6.3.5.4). Catalysed by asparagine synthase (glutamine-hydrolysing): Phum_PHUM504320.
  IDP <=> IMP. IDP + H2O <=> IMP + Orthophosphate (R00961, EC 3.6.1.6, 3.6.1.64). Catalysed by ectonucleoside triphosphate diphosphohydrolase 5/6: Phum_PHUM604210; soluble calcium-activated nucleotidase 1: Phum_PHUM421050; U8 snoRNA-decapping enzyme: Phum_PHUM040630, Phum_PHUM040640.
  ITP <=> IMP. ITP + H2O <=> IMP + Diphosphate (R00720, EC 3.6.1.66). Catalysed by XTP/dITP diphosphohydrolase: Phum_PHUM462900.
  ITP <=> IDP. ATP + IDP <=> ADP + ITP (R00722, EC 2.7.4.6). Catalysed by nucleoside-diphosphate kinase: Phum_PHUM002520, Phum_PHUM126160, Phum_PHUM280110, Phum_PHUM280220; adenylate/nucleoside-diphosphate kinase: Phum_PHUM115040.
  Ethanol <=> Acetaldehyde. Ethanol + NADP+ <=> Acetaldehyde + NADPH + H+ (R00746, EC 1.1.1.2). Catalysed by alcohol dehydrogenase (NADP+): Phum_PHUM420690.
  Ethanol <=> Acetaldehyde. Ethanol + NAD+ <=> Acetaldehyde + NADH + H+ (R00754, EC 1.1.1.1). Catalysed by S-(hydroxymethyl)glutathione dehydrogenase / alcohol dehydrogenase: Phum_PHUM451780.
  D-Sorbitol <=> D-Fructose. D-Sorbitol + NAD+ <=> D-Fructose + NADH + H+ (R00875, EC 1.1.1.14). Catalysed by L-iditol 2-dehydrogenase: Phum_PHUM242730.
  P1,P4-Bis(5'-uridyl) tetraphosphate <=> UTP. P1,P4-Bis(5'-uridyl) tetraphosphate + H2O <=> UTP + UMP (R00969, EC 3.6.1.17). Catalysed by bis(5'-nucleosidyl)-tetraphosphatase: Phum_PHUM202300.
  Dolichyl phosphate D-mannose <=> GDP-mannose + Dolichyl phosphate. GDP-mannose + Dolichyl phosphate <=> GDP + Dolichyl phosphate D-mannose (R01009, EC 2.4.1.83). Catalysed by dolichol-phosphate mannosyltransferase: Phum_PHUM455990.
  D-Ribose <=> D-Ribose 5-phosphate. ATP + D-Ribose <=> ADP + D-Ribose 5-phosphate (R01051, EC 2.7.1.15). Catalysed by ribokinase: Phum_PHUM495730.
  ADP-ribose <=> D-Ribose 5-phosphate. ADP-ribose + H2O <=> AMP + D-Ribose 5-phosphate (R01054, EC 3.6.1.13). Catalysed by ADP-ribose diphosphatase: Phum_PHUM598920.
  P1,P4-Bis(5'-guanosyl) tetraphosphate <=> GTP. P1,P4-Bis(5'-guanosyl) tetraphosphate + H2O <=> GTP + GMP (R01232, EC 3.6.1.17). Catalysed by bis(5'-nucleosidyl)-tetraphosphatase: Phum_PHUM202300.
  2-Oxosuccinamate <=> Oxaloacetate. 2-Oxosuccinamate + H2O <=> Oxaloacetate + Ammonia (R00348, EC 3.5.1.3). Catalysed by omega-amidase: Phum_PHUM238910.
  Acyl-[acyl-carrier protein] <=> trans-2,3-Dehydroacyl-[acyl-carrier protein]. Acyl-[acyl-carrier protein] + NADP+ <=> trans-2,3-Dehydroacyl-[acyl-carrier protein] + NADPH + H+ (R01404, EC 1.3.1.-). Catalysed by fatty acid synthase, animal type: Phum_PHUM080440, Phum_PHUM448390, Phum_PHUM565830; mitochondrial enoyl-[acyl-carrier protein] reductase / trans-2-enoyl-CoA reductase: Phum_PHUM127430.
  D-Xylose <=> Xylitol. Xylitol + NADP+ <=> D-Xylose + NADPH + H+ (R01431, EC 1.1.1.21). Catalysed by aldehyde reductase: Phum_PHUM282300, Phum_PHUM335220.
  Cob(I)alamin <=> Cobamide coenzyme. ATP + Cob(I)alamin <=> Triphosphate + Cobamide coenzyme (R01492, EC 2.5.1.17). Catalysed by cob(I)alamin adenosyltransferase: Phum_PHUM291710.
  Deoxycytidine <=> dCMP. dCMP + H2O <=> Deoxycytidine + Orthophosphate (R01664, EC 3.1.3.5, 3.1.3.89). Catalysed by 5'-nucleotidase: Phum_PHUM227090, Phum_PHUM228730; 5'-deoxynucleotidase: Phum_PHUM455410; 5'-nucleotidase: Phum_PHUM106700.
  Deoxycytidine <=> dCMP. ATP + Deoxycytidine <=> ADP + dCMP (R01666, EC 2.7.1.145). Catalysed by deoxynucleoside kinase: Phum_PHUM399920, Phum_PHUM407830.
  Pyridoxal <=> Pyridoxamine. Pyridoxamine + H2O + Oxygen <=> Pyridoxal + Ammonia + Hydrogen peroxide (R01710, EC 1.4.3.5). Catalysed by pyridoxamine 5'-phosphate oxidase: Phum_PHUM170130.
  Pyridoxal <=> Pyridoxine. Pyridoxine + Oxygen <=> Pyridoxal + Hydrogen peroxide (R01711, EC 1.4.3.5). Catalysed by pyridoxamine 5'-phosphate oxidase: Phum_PHUM170130.
  (R)-S-Lactoylglutathione <=> (R)-Lactate. (R)-S-Lactoylglutathione + H2O <=> Glutathione + (R)-Lactate (R01736, EC 3.1.2.6). Catalysed by hydroxyacylglutathione hydrolase: Phum_PHUM379610.
  D-Sorbitol <=> alpha-D-Glucose. D-Sorbitol + NADP+ <=> alpha-D-Glucose + NADPH + H+ (R01787, EC 1.1.1.21). Catalysed by aldehyde reductase: Phum_PHUM282300, Phum_PHUM335220.
  Sedoheptulose <=> Sedoheptulose 7-phosphate. ATP + Sedoheptulose <=> ADP + Sedoheptulose 7-phosphate (R01844, EC 2.7.1.14). Catalysed by sedoheptulokinase: Phum_PHUM023430.
  D-Glucosamine <=> D-Glucosamine 6-phosphate. ATP + D-Glucosamine <=> ADP + D-Glucosamine 6-phosphate (R01961, EC 2.7.1.1). Catalysed by hexokinase: Phum_PHUM419880, Phum_PHUM424370, Phum_PHUM617490.
  Imidazole-4-acetaldehyde <=> Imidazole-4-acetate. Imidazole-4-acetaldehyde + NAD+ + H2O <=> Imidazole-4-acetate + NADH + H+ (R04065, EC 1.2.1.3). Catalysed by aldehyde dehydrogenase (NAD+): Phum_PHUM222120, Phum_PHUM307790; aldehyde dehydrogenase family 7 member A1: Phum_PHUM233600.
  5alpha-Pregnane-3,20-dione <=> Progesterone. 5alpha-Pregnane-3,20-dione + NADP+ <=> Progesterone + NADPH + H+ (R02208, EC 1.3.1.22). Catalysed by 3-oxo-5-alpha-steroid 4-dehydrogenase 3 / polyprenol reductase: Phum_PHUM087110.
  Prostaglandin H2 <=> Prostaglandin G2. Prostaglandin H2 + Acceptor + H2O <=> Prostaglandin G2 + Reduced acceptor (R00073, EC 1.14.99.1). Catalysed by prostaglandin-endoperoxide synthase 1: Phum_PHUM212290.
  Prostaglandin G2 <=> Arachidonate. Arachidonate + 2 Oxygen <=> Prostaglandin G2 (R01590, EC 1.14.99.1). Catalysed by prostaglandin-endoperoxide synthase 1: Phum_PHUM212290.
  Arachidonate <=> Phosphatidylcholine. Phosphatidylcholine + H2O <=> 1-Acyl-sn-glycero-3-phosphocholine + Arachidonate (R01317, EC 3.1.1.4). Catalysed by secretory phospholipase A2: Phum_PHUM138380, Phum_PHUM448360, Phum_PHUM494830; phospholipase B1, membrane-associated: Phum_PHUM596330; calcium-independent phospholipase A2: Phum_PHUM565780.
  Prostaglandin D2 <=> Prostaglandin H2. Prostaglandin H2 <=> Prostaglandin D2 (R02266, EC 5.3.99.2). Catalysed by prostaglandin-H2 D-isomerase / glutathione transferase: Phum_PHUM009630, Phum_PHUM284550, Phum_PHUM284560, Phum_PHUM284770.
  Nicotinamide-beta-riboside <=> Nicotinamide. Nicotinamide-beta-riboside + Orthophosphate <=> Nicotinamide + alpha-D-Ribose 1-phosphate (R02294, EC 2.4.2.1). Catalysed by purine-nucleoside phosphorylase: Phum_PHUM305900.
  Nicotinamide-beta-riboside <=> Nicotinamide D-ribonucleotide. Nicotinamide D-ribonucleotide + H2O <=> Nicotinamide-beta-riboside + Orthophosphate (R02323, EC 3.1.3.5). Catalysed by 5'-nucleotidase: Phum_PHUM227090, Phum_PHUM228730; 5'-nucleotidase: Phum_PHUM106700.
  Nicotinamide D-ribonucleotide <=> NAD+. NAD+ + H2O <=> AMP + Nicotinamide D-ribonucleotide (R00103, EC 3.6.1.22). Catalysed by NAD+ diphosphatase: Phum_PHUM080490.
  Nicotinamide D-ribonucleotide <=> NAD+. ATP + Nicotinamide D-ribonucleotide <=> Diphosphate + NAD+ (R00137, EC 2.7.7.1, 2.7.7.18). Catalysed by nicotinamide mononucleotide adenylyltransferase: Phum_PHUM457110.
  Nicotinamide-beta-riboside <=> Nicotinamide D-ribonucleotide. ATP + Nicotinamide-beta-riboside <=> ADP + Nicotinamide D-ribonucleotide (R02324, EC 2.7.1.22). Catalysed by nicotinamide/nicotinate riboside kinase: Phum_PHUM105920.
  Bilirubin <=> Bilirubin beta-diglucuronide. 2 UDP-glucuronate + Bilirubin <=> 2 UDP + Bilirubin beta-diglucuronide (R02389, EC 2.4.1.17). Catalysed by glucuronosyltransferase: Phum_PHUM177490, Phum_PHUM296780.
  Bilirubin <=> Biliverdin. Bilirubin + NAD+ <=> Biliverdin + NADH + H+ (R02391, EC 1.3.1.24). Catalysed by biliverdin reductase / flavin reductase: Phum_PHUM514080.
  Bilirubin <=> Biliverdin. Bilirubin + NADP+ <=> Biliverdin + NADPH + H+ (R02393, EC 1.3.1.24). Catalysed by biliverdin reductase / flavin reductase: Phum_PHUM514080.
  Cysteamine <=> Hypotaurine. Cysteamine + Oxygen <=> Hypotaurine (R02467, EC 1.13.11.19). Catalysed by cysteamine dioxygenase: Phum_PHUM289820.
  Deoxycytidine <=> Deoxyuridine. Deoxycytidine + H2O <=> Deoxyuridine + Ammonia (R02485, EC 3.5.4.5). Catalysed by cytidine deaminase: Phum_PHUM268830.
  Deoxyuridine <=> dUMP. ATP + Deoxyuridine <=> ADP + dUMP (R02099, EC 2.7.1.145, 2.7.1.21). Catalysed by thymidine kinase: Phum_PHUM578870; deoxynucleoside kinase: Phum_PHUM399920, Phum_PHUM407830.
  Deoxyuridine <=> dUMP. dUMP + H2O <=> Deoxyuridine + Orthophosphate (R02102, EC 3.1.3.5, 3.1.3.89). Catalysed by 5'-nucleotidase: Phum_PHUM227090, Phum_PHUM228730; 5'-deoxynucleotidase: Phum_PHUM455410; 5'-nucleotidase: Phum_PHUM106700.
  Deoxyuridine <=> Uracil. Deoxyuridine + Orthophosphate <=> Uracil + 2-Deoxy-D-ribose 1-phosphate (R02484, EC 2.4.2.3, 2.4.2.4, 2.4.2.1). Catalysed by uridine phosphorylase: Phum_PHUM411930; thymidine phosphorylase: Phum_PHUM387870; purine-nucleoside phosphorylase: Phum_PHUM305900.
  Cinnamoyl-CoA <=> trans-Cinnamate. ATP + trans-Cinnamate + CoA <=> AMP + Diphosphate + Cinnamoyl-CoA (R02255, EC 6.2.1.12). Catalysed by 4-coumarate--CoA ligase: Phum_PHUM231290, Phum_PHUM420290, Phum_PHUM561170.
  (R)-Lactaldehyde <=> Methylglyoxal. (R)-Lactaldehyde + NAD+ <=> Methylglyoxal + NADH + H+ (R02527, EC 1.1.1.79). Catalysed by glyoxylate/hydroxypyruvate reductase: Phum_PHUM330670.
  Prostaglandin E2 <=> Prostaglandin H2. Prostaglandin H2 <=> Prostaglandin E2 (R02265, EC 5.3.99.3). Catalysed by microsomal prostaglandin-E synthase 2: Phum_PHUM580720; cytosolic prostaglandin-E synthase: Phum_PHUM504110.
  N-Trimethyl-2-aminoethylphosphonate <=> CMP-N-trimethyl-2-aminoethylphosphonate. CTP + N-Trimethyl-2-aminoethylphosphonate <=> Diphosphate + CMP-N-trimethyl-2-aminoethylphosphonate (R02590, EC 2.7.7.15). Catalysed by choline-phosphate cytidylyltransferase: Phum_PHUM076670.
  CMP-N-trimethyl-2-aminoethylphosphonate <=> Diacylglyceryl-N-trimethyl-2-aminoethylphosphonate. CMP-N-trimethyl-2-aminoethylphosphonate + 1,2-Diacyl-sn-glycerol <=> CMP + Diacylglyceryl-N-trimethyl-2-aminoethylphosphonate (R04922, EC 2.7.8.2). Catalysed by choline/ethanolamine phosphotransferase: Phum_PHUM503300.
  beta-D-Fructose 2,6-bisphosphate <=> beta-D-Fructose 6-phosphate. beta-D-Fructose 2,6-bisphosphate + H2O <=> beta-D-Fructose 6-phosphate + Orthophosphate (R02731, EC 3.1.3.46). Catalysed by 6-phosphofructo-2-kinase / fructose-2,6-biphosphatase 3: Phum_PHUM189880.
  beta-D-Fructose 6-phosphate <=> alpha-D-Glucose 6-phosphate. alpha-D-Glucose 6-phosphate <=> beta-D-Fructose 6-phosphate (R02740, EC 5.3.1.9). Catalysed by glucose-6-phosphate isomerase: Phum_PHUM227950.
  2-Deoxy-D-ribose 1-phosphate <=> 2-Deoxy-D-ribose 5-phosphate (R02749, EC 5.4.2.7). Catalysed by phosphoglucomutase / phosphopentomutase: Phum_PHUM401840.
  2-Deoxy-D-ribose 5-phosphate <=> D-Glyceraldehyde 3-phosphate. 2-Deoxy-D-ribose 5-phosphate <=> D-Glyceraldehyde 3-phosphate + Acetaldehyde (R01066, EC 4.1.2.4). Catalysed by deoxyribose-phosphate aldolase: Phum_PHUM601510.
  2-Deoxy-D-ribose 5-phosphate <=> Deoxyribose. 2-Deoxy-D-ribose 5-phosphate + ADP <=> Deoxyribose + ATP (R02750, EC 2.7.1.15). Catalysed by ribokinase: Phum_PHUM495730.
  P1,P4-Bis(5'-xanthosyl) tetraphosphate <=> XTP. P1,P4-Bis(5'-xanthosyl) tetraphosphate + H2O <=> XTP + Xanthosine 5'-phosphate (R02805, EC 3.6.1.17). Catalysed by bis(5'-nucleosidyl)-tetraphosphatase: Phum_PHUM202300.
  XTP <=> Xanthosine 5'-phosphate. XTP + H2O <=> Xanthosine 5'-phosphate + Diphosphate (R02720, EC 3.6.1.66). Catalysed by XTP/dITP diphosphohydrolase: Phum_PHUM462900.
  Pantetheine <=> Pantetheine 4'-phosphate. ATP + Pantetheine <=> ADP + Pantetheine 4'-phosphate (R02971, EC 2.7.1.33). Catalysed by type II pantothenate kinase: Phum_PHUM171500.
  Leukotriene B4 <=> Leukotriene A4. Leukotriene A4 + H2O <=> Leukotriene B4 (R03057, EC 3.3.2.6). Catalysed by leukotriene-A4 hydrolase: Phum_PHUM380880.
  3-Mercaptolactate <=> Mercaptopyruvate. 3-Mercaptolactate + NAD+ <=> Mercaptopyruvate + NADH + H+ (R03104, EC 1.1.1.27). Catalysed by L-lactate dehydrogenase: Phum_PHUM581610.
  4-Trimethylammoniobutanal <=> 4-Trimethylammoniobutanoate. 4-Trimethylammoniobutanal + NAD+ + H2O <=> 4-Trimethylammoniobutanoate + NADH + H+ (R03283, EC 1.2.1.3). Catalysed by aldehyde dehydrogenase (NAD+): Phum_PHUM222120, Phum_PHUM307790; aldehyde dehydrogenase family 7 member A1: Phum_PHUM233600.
  4-Trimethylammoniobutanoate <=> Carnitine. 4-Trimethylammoniobutanoate + 2-Oxoglutarate + Oxygen <=> Carnitine + Succinate + CO2 (R02397, EC 1.14.11.1). Catalysed by gamma-butyrobetaine dioxygenase: Phum_PHUM477100.
  Pseudouridine <=> Pseudouridine 5'-phosphate. ATP + Pseudouridine <=> ADP + Pseudouridine 5'-phosphate (R03315, EC 2.7.1.83). Catalysed by pseudouridylate synthase / pseudouridine kinase: Phum_PHUM168460.
  Protein lysine <=> Procollagen 5-hydroxy-L-lysine. Protein lysine + 2-Oxoglutarate + Oxygen <=> Procollagen 5-hydroxy-L-lysine + Succinate + CO2 (R03376, EC 1.14.11.4). Catalysed by procollagen-lysine,2-oxoglutarate 5-dioxygenase, invertebrate: Phum_PHUM397420.
  Procollagen 5-hydroxy-L-lysine <=> 5-(D-Galactosyloxy)-L-lysine-procollagen. UDP-alpha-D-galactose + Procollagen 5-hydroxy-L-lysine <=> UDP + 5-(D-Galactosyloxy)-L-lysine-procollagen (R03380, EC 2.4.1.50). Catalysed by collagen beta-1,O-galactosyltransferase: Phum_PHUM149570.
  L-Hydroxylysine <=> 5-Phosphooxy-L-lysine. GTP + L-Hydroxylysine <=> GDP + 5-Phosphooxy-L-lysine (R03378, EC 2.7.1.81). Catalysed by hydroxylysine kinase: Phum_PHUM372110.
  N6,N6,N6-Trimethyl-L-lysine <=> (3S)-3-Hydroxy-N6,N6,N6-trimethyl-L-lysine. N6,N6,N6-Trimethyl-L-lysine + 2-Oxoglutarate + Oxygen <=> (3S)-3-Hydroxy-N6,N6,N6-trimethyl-L-lysine + Succinate + CO2 (R03451, EC 1.14.11.8). Catalysed by trimethyllysine dioxygenase: Phum_PHUM613090.
  1D-myo-Inositol 3,4,5,6-tetrakisphosphate <=> 1D-myo-Inositol 1,3,4,5,6-pentakisphosphate. ATP + 1D-myo-Inositol 3,4,5,6-tetrakisphosphate <=> ADP + 1D-myo-Inositol 1,3,4,5,6-pentakisphosphate (R03479, EC 2.7.1.134). Catalysed by inositol-1,3,4-trisphosphate 5/6-kinase / inositol-tetrakisphosphate 1-kinase: Phum_PHUM230610.
  Phylloquinone <=> Vitamin K1 epoxide. Phylloquinone + Oxidized dithiothreitol + H2O <=> Vitamin K1 epoxide + Dithiothreitol (R03511, EC 1.17.4.4). Catalysed by vitamin-K-epoxide reductase (warfarin-sensitive): Phum_PHUM098450.
  Vitamin K1 epoxide <=> Phylloquinol. Gla protein + Vitamin K1 epoxide + H2O <=> Gla protein precursor + Phylloquinol + CO2 + Oxygen (R05144, EC 4.1.1.90). Catalysed by vitamin K-dependent gamma-carboxylase: Phum_PHUM216730.
  2-Hydroxyglutarate <=> 2-Oxoglutarate. 2-Hydroxyglutarate + FAD <=> 2-Oxoglutarate + FADH2 (R03534, EC 1.1.99.2). Catalysed by 2-hydroxyglutarate dehydrogenase: Phum_PHUM349820.
  Carbamate <=> Carbamoyl phosphate. ATP + Carbamate <=> ADP + Carbamoyl phosphate (R01395, EC 6.3.5.5). Catalysed by carbamoyl-phosphate synthase / aspartate carbamoyltransferase / dihydroorotase: Phum_PHUM000420.
  L-Selenocysteine <=> L-Alanine + Hydrogen selenide. L-Selenocysteine + Reduced acceptor <=> Hydrogen selenide + L-Alanine + Acceptor (R03599, EC 4.4.1.16). Catalysed by selenocysteine lyase: Phum_PHUM596410.
  Hydrogen selenide <=> Selenophosphoric acid. ATP + Hydrogen selenide + H2O <=> AMP + Selenophosphoric acid + Orthophosphate (R03595, EC 2.7.9.3). Catalysed by selenide, water dikinase: Phum_PHUM082820, Phum_PHUM315970.
  Selenophosphoric acid <=> L-Selenocysteinyl-tRNA(Sec). O-Phosphoseryl-tRNA(Sec) + Selenophosphoric acid + H2O <=> L-Selenocysteinyl-tRNA(Sec) + 2 Orthophosphate (R08224, EC 2.9.1.2). Catalysed by O-phospho-L-seryl-tRNASec:L-selenocysteinyl-tRNA synthase: Phum_PHUM227520.
  Linoleate <=> Phosphatidylcholine. Phosphatidylcholine + H2O <=> 1-Acyl-sn-glycero-3-phosphocholine + Linoleate (R07064, EC 3.1.1.4). Catalysed by secretory phospholipase A2: Phum_PHUM138380, Phum_PHUM448360, Phum_PHUM494830; phospholipase B1, membrane-associated: Phum_PHUM596330; calcium-independent phospholipase A2: Phum_PHUM565780.
  Glutaminyl-tRNA <=> L-Glutamine. ATP + L-Glutamine + tRNA(Gln) <=> AMP + Diphosphate + Glutaminyl-tRNA (R03652, EC 6.1.1.18). Catalysed by glutaminyl-tRNA synthetase: Phum_PHUM462180.
  2-Dehydro-3-deoxy-L-fuconate <=> L-Fuconate. L-Fuconate <=> 2-Dehydro-3-deoxy-L-fuconate + H2O (R03688, EC 4.2.1.68). Catalysed by L-fuconate dehydratase: Phum_PHUM063910.
  Tryparedoxin <=> Tryparedoxin disulfide. 2'-Deoxyribonucleoside diphosphate + Tryparedoxin disulfide + H2O <=> Ribonucleoside diphosphate + Tryparedoxin (R08363, EC 1.17.4.1). Catalysed by ribonucleoside-diphosphate reductase subunit M1: Phum_PHUM350970; ribonucleoside-diphosphate reductase subunit M2: Phum_PHUM293080.

Name of this pathway: Metabolic pathways - Pediculus humanus corporis (human body louse)
KEGG pathway phu01100
